Pathway: Carbon fixation pathways in prokaryotes - Chromobacterium phragmitis IIBBL 112-1
KEGG pathway chri00720
Organism: Chromobacterium phragmitis IIBBL 112-1 (Prokaryotes > Bacteria > Betaproteobacteria > Chromobacterium)
Derived from the reference map by orthology, which does not show that the pathway is active here.
Class: Metabolism > Energy metabolism

Phosphate acetyltransferase-acetate kinase pathway, acetyl-CoA => acetate (module M00579, complete in this genome)
1. Acetyl-CoA <=> Acetyl phosphate. Acetyl-CoA + Orthophosphate <=> CoA + Acetyl phosphate (R00230, EC 2.3.1.8). Catalysed by phosphate acetyltransferase: DK842_03790; phosphate acetyltransferase: DK842_15170.
2. Acetyl phosphate <=> Acetate. ATP + Acetate <=> ADP + Acetyl phosphate (R00315, EC 2.7.2.1). Catalysed by acetate kinase: DK842_15175, DK842_03795.

Reductive citrate cycle (Arnon-Buchanan cycle) (module M00173, partly present)
1. Acetyl-CoA => Pyruvate. Reaction R01196 or R10866. No gene is listed for this step.
2. Pyruvate => Phosphoenolpyruvate. ATP + Pyruvate + H2O <=> AMP + Phosphoenolpyruvate + Orthophosphate (R00199, EC 2.7.9.2). Catalysed by pyruvate, water dikinase: DK842_03620.
3. Phosphoenolpyruvate => Oxaloacetate. Orthophosphate + Oxaloacetate <=> H2O + Phosphoenolpyruvate + CO2 (R00345, EC 4.1.1.31). Catalysed by phosphoenolpyruvate carboxylase: DK842_09070.
4. Oxaloacetate => (S)-Malate. (S)-Malate + NAD+ <=> Oxaloacetate + NADH + H+ (R00342, EC 1.1.1.37). Catalysed by malate dehydrogenase: DK842_12865.
5. (S)-Malate <=> Fumarate. (S)-Malate <=> Fumarate + H2O (R01082, EC 4.2.1.2). Catalysed by fumarate hydratase, class I: DK842_02320; fumarate hydratase, class II: fumC (DK842_03925), fumC (DK842_13150).
6. Fumarate <=> Succinate. Quinone + Succinate <=> Hydroquinone + Fumarate (R02164, EC 1.3.5.1). Catalysed by succinate dehydrogenase flavoprotein subunit: sdhA (DK842_12885); succinate dehydrogenase iron-sulfur subunit: sdhB (DK842_12890); succinate dehydrogenase cytochrome b subunit: sdhC (DK842_12875); succinate dehydrogenase membrane anchor subunit: sdhD (DK842_12880); succinate dehydrogenase flavoprotein subunit: DK842_01710; succinate dehydrogenase iron-sulfur subunit: DK842_01705; succinate dehydrogenase subunit C: DK842_01700; succinate dehydrogenase subunit D: DK842_01695.
7. Succinate => Succinyl-CoA. ATP + Succinate + CoA <=> ADP + Orthophosphate + Succinyl-CoA (R00405, EC 6.2.1.5). Catalysed by succinyl-CoA synthetase alpha subunit: DK842_12935; succinyl-CoA synthetase beta subunit: DK842_12930.
8. Succinyl-CoA => 2-Oxoglutarate. Reaction R01197. No gene is listed for this step.
9. 2-Oxoglutarate => Isocitrate. Isocitrate + NADP+ <=> 2-Oxoglutarate + CO2 + NADPH + H+ (R00267, EC 1.1.1.42). Catalysed by isocitrate dehydrogenase: DK842_03395.
10. Isocitrate => cis-Aconitate. Isocitrate <=> cis-Aconitate + H2O (R01900, EC 4.2.1.3). Catalysed by aconitate hydratase: acnA (DK842_03920); aconitate hydratase 2 / 2-methylisocitrate dehydratase: acnB (DK842_19450).
11. cis-Aconitate => Citrate. Citrate <=> cis-Aconitate + H2O (R01325, EC 4.2.1.3). Catalysed by aconitate hydratase: acnA; aconitate hydratase 2 / 2-methylisocitrate dehydratase: acnB.
12. Citrate => (3S)-Citryl-CoA. Reaction R01322. No gene is listed for this step.
13. (3S)-Citryl-CoA => Oxaloacetate + Acetyl-CoA. Reaction R00354. No gene is listed for this step.

Further reactions
  Acetyl-CoA => Malonyl-CoA. ATP + Acetyl-CoA + HCO3- <=> ADP + Orthophosphate + Malonyl-CoA (R00742, EC 6.4.1.2). Catalysed by acetyl-CoA carboxylase, biotin carboxylase subunit: accC (DK842_12455); acetyl-CoA carboxylase carboxyl transferase subunit alpha: DK842_00870; acetyl-CoA carboxylase carboxyl transferase subunit beta: DK842_20720; acetyl-CoA carboxylase biotin carboxyl carrier protein: DK842_12460.
  Acetoacetyl-CoA => Acetyl-CoA. 2 Acetyl-CoA <=> CoA + Acetoacetyl-CoA (R00238, EC 2.3.1.9). Catalysed by acetyl-CoA C-acetyltransferase: DK842_20845, DK842_17565.
  CO2 => Formate. CO2 + Hydrogen <=> Formate (R12754, EC 1.17.98.5). Catalysed by formate dehydrogenase (hydrogenase) / hydrogen-dependent carbon dioxide reductase: DK842_13655.
  10-Formyltetrahydrofolate => 5,10-Methenyltetrahydrofolate. 5,10-Methenyltetrahydrofolate + H2O <=> 10-Formyltetrahydrofolate + H+ (R01655, EC 3.5.4.9). Catalysed by methylenetetrahydrofolate dehydrogenase (NADP+) / methenyltetrahydrofolate cyclohydrolase: DK842_16755.
  5,10-Methenyltetrahydrofolate => 5,10-Methylenetetrahydrofolate. 5,10-Methylenetetrahydrofolate + NADP+ <=> 5,10-Methenyltetrahydrofolate + NADPH (R01220, EC 1.5.1.5). Catalysed by methylenetetrahydrofolate dehydrogenase (NADP+) / methenyltetrahydrofolate cyclohydrolase: DK842_16755.
  5,10-Methylenetetrahydrofolate => 5-Methyltetrahydrofolate. 5-Methyltetrahydrofolate + NAD+ <=> 5,10-Methylenetetrahydrofolate + NADH + H+ (R07168, EC 1.5.1.54). Catalysed by methylenetetrahydrofolate reductase (NADH): metF (DK842_12350).
  Acetate => Acetyl-CoA. ATP + Acetate + CoA <=> AMP + Diphosphate + Acetyl-CoA (R00235, EC 6.2.1.1). Catalysed by acetyl-CoA synthetase: acs (DK842_01285).

Modules complete in this genome
  Phosphate acetyltransferase-acetate kinase pathway, acetyl-CoA => acetate (M00579)
